chlorosalicylate degradation in an organism or community that the file does not name
Subsystem of TRUNC_050 (petemeng/metagenomics-best-practices), a genome-scale metabolic model of an organism or community that the file does not name. It holds 3 reactions and 1 gene.

1. 3-oxoadipate:NAD+ oxidoreductase (rxn02141_c0), EC 1.3.1.32
   H+ + NADH + Maleylacetate => NAD + 3-Oxoadipate  (cytosol)
   Genes: TRUNC_050__k141_48685_4

2. 3-oxoadipate:NADP+ oxidoreductase (rxn02142_c0), EC 1.3.1.32
   H+ + NADPH + Maleylacetate => NADP + 3-Oxoadipate  (cytosol)
   Genes: TRUNC_050__k141_48685_4

3. maleylacetate reductase (rxn16086_c0), EC 1.3.1.32
   H+ + NADH + 5-Methylmaleylacetate => NAD + 2-Methyl-3-oxoadipate  (cytosol)
   Genes: TRUNC_050__k141_48685_4